One subsystem of The Consensus Genome-Scale Metabolic Model of Yeast (uditakankananonononono/weird-11-ai-evolved-biofactories), a genome-scale metabolic model of Saccharomyces cerevisiae S288C: 12 reactions and 10 genes.

reaction | equation | compartment | EC | gene rule | PMID
5,10-methylenetetrahydrofolate reductase (NADPH) | 5,10-methylenetetrahydrofolate + H+ + NADPH => 5-methyltetrahydrofolate + NADP(+) | cytoplasm | 1.5.1.20 | MET13 or MET12 | 21623372
methylenetetrahydrofolate dehydrogenase (NADP) | 5,10-methylenetetrahydrofolate + NADP(+) <=> 5,10-methenyl-THF + NADPH | cytoplasm | 1.5.1.5, 3.5.4.9, 6.3.4.3 | ADE3 | -
methenyltetrahydrofolate cyclohydrolase | 5,10-methenyl-THF + H2O <=> 10-formyl-THF + H+ | cytoplasm | 1.5.1.5, 3.5.4.9, 6.3.4.3 | ADE3 | -
5-formethyltetrahydrofolate cyclo-ligase | 5-formyltetrahydrofolic acid + ATP => 5,10-methenyl-THF + ADP + phosphate | cytoplasm | 6.3.3.2 | FAU1 | -
formate-tetrahydrofolate ligase | ATP + formate + THF => 10-formyl-THF + ADP + phosphate | cytoplasm | 1.5.1.5, 3.5.4.9, 6.3.4.3 | ADE3 | 10871621, 1916088, 8852837
formate-tetrahydrofolate ligase | ATP + formate + THF <=> 10-formyl-THF + ADP + phosphate | mitochondrion | 1.5.1.5, 3.5.4.9, 6.3.4.3 | MIS1 | 10871621, 1916088, 8852837
methenyltetrahydrifikate cyclohydrolase | 5,10-methenyl-THF + H2O <=> 10-formyl-THF + H+ | mitochondrion | 1.5.1.5, 3.5.4.9, 6.3.4.3 | MIS1 | -
methylenetetrahydrofolate dehydrogenase (NAD) | 5,10-methylenetetrahydrofolate + NAD => 5,10-methenyl-THF + NADH | cytoplasm | 1.5.1.15 | MTD1 | -
methylenetetrahydrofolate dehydrogenase (NADP) | 5,10-methylenetetrahydrofolate + NADP(+) <=> 5,10-methenyl-THF + NADPH | mitochondrion | 1.5.1.5, 3.5.4.9, 6.3.4.3 | MIS1 | 10871621, 1916088, 8852837
tetrahydrofolate aminomethyltransferase | 5,10-methenyl-THF + H2O => 5-formyltetrahydrofolic acid + H+ | mitochondrion | 1.4.4.2, 1.8.1.4, 2.1.2.10 | GCV3 and GCV1 and LPD1 and GCV2 | -
5-formethyltetrahydrofolate cyclo-ligase | 5-formyltetrahydrofolic acid + ATP => 5,10-methenyl-THF + ADP + phosphate | mitochondrion | - | FAU1 | -
5-formyltetrahydrofolate:10-formyltetrahydrofolate isomerase | 5-formyltetrahydrofolic acid + ATP + H2O => 10-formyl-THF + ADP + H+ + phosphate | cytoplasm | - | FAU1 | -

Genes: MET13, MET12, FAU1, ADE3, MIS1, MTD1, GCV3, GCV1, LPD1, GCV2

Subsystem: One carbon pool by folate